One subsystem of AGORA2 Campylobacter coli 37 05, a genome-scale metabolic model of Campylobacter coli 37 05, version 2.01: 10 reactions and 1 gene.

reaction | equation | compartment | EC | gene rule | PMID
Cobinamide adenyltransferase | ATP + Cobinamide + H+ <-> Adenosyl cobinamide + triphosphate(5-) | cytosol | 2.5.1.17 | - | -
Adenosyl cobinamide kinase | Adenosyl cobinamide + ATP -> Adenosyl cobinamide phosphate + ADP + H+ | cytosol | 2.7.1.156 | - | -
Adenosyl cobinamide phosphate guanyltransferase | Adenosyl cobinamide phosphate + GTP + H+ -> Adenosine-GDP-cobinamide + Diphosphate | cytosol | 2.7.1.156 | - | -
Adenosylcobalamin 5-phosphate synthase | Adenosine-GDP-cobinamide + N1-(alpha-D-ribosyl)-5,6-dimethylbenzimidazole -> Adenosylcobalamin + GMP + H+ | cytosol | 3.1.3.73 | - | -
Oxygen Independent coproporphyrinogen-III oxidase | 2 S-Adenosyl-L-methionine + Coproporphyrinogen III -> 2 CO2 + 2 5-Deoxyadenosine + 2 L-methionine + Protoporphyrinogen IX | cytosol | 1.3.99.22 | CCO74_RS08380 | -
protoporphyrinogen oxidase (anaerobic) | 3 Fumarate + Protoporphyrinogen IX -> Protoporphyrin + 3 Succinate | cytosol | 1.3.3.4 | - | -
alpha-ribazole 5-phosphate phosphatase | N1-(5-Phospho-alpha-D-ribosyl)-5,6-dimethylbenzimidazole + H2O -> phosphate + N1-(alpha-D-ribosyl)-5,6-dimethylbenzimidazole | cytosol | 3.1.3.- | - | -
uroporphyrinogen methyltransferase | 2 S-Adenosyl-L-methionine + Uroporphyrinogen III -> 2 S-Adenosyl-L-homocysteine + dihydrosirohydrochlorin + H+ | cytosol | 2.1.1.107 | - | -
sirohydrochlorin dehydrogenase (NAD) | dihydrosirohydrochlorin + NAD+ -> H+ + NADH + sirohydrochlorin | cytosol | 1.3.1.76, 2.1.1.107 | - | -
sirohydrochlorin ferrochelatase | Fe2+ + sirohydrochlorin -> 3 H+ + Siroheme | cytosol | 2.1.1.107, 1.3.1.76, 4.99.1.4 | - | -

Subsystem: Vitamin B12 metabolism